Lysine biosynthesis in Wolbachia endosymbiont of Onchocerca ochengi
Subsystem of KBase model GCF_000306885.1, a genome-scale metabolic model of Wolbachia endosymbiont of Onchocerca ochengi. It holds 8 reactions and 4 genes.
The model file names no subsystems; reactions are grouped by the subsystem or pathway that their identifiers have in BiGG, VMH, KEGG or MetaCyc, so a group may be only a fragment of its pathway.

- L-2-Amino-6-oxopimelate -> H2O + H+ + tetrahydrodipicolinate in the cytosol. rxn03012 (EC 3.5.99.-), no gene assigned.
- CoA + N-Succinyl-L-2-amino-6-oxopimelate -> H2O + Succinyl-CoA + tetrahydrodipicolinate in the cytosol. Succinyl-CoA:2,3,4,5-tetrahydropyridine-2,6-dicarboxylate N-succinyltransferase (EC 2.3.1.117), encoded by WOO_RS00235.
- H2O + N-Succinyl-L-2,6-diaminopimelate <-> Succinate + LL-2,6-Diaminopimelate in the cytosol. N-Succinyl-LL-2,6-diaminoheptanedioate amidohydrolase (EC 3.5.1.18), encoded by WOO_RS03630.
- LL-2,6-Diaminopimelate <-> meso-2,6-Diaminopimelate in the cytosol. LL-2,6-Diaminoheptanedioate 2-epimerase (EC 5.1.1.7), encoded by WOO_RS03095.
- ATP + meso-2,6-Diaminopimelate + UDP-N-acetylmuramoyl-L-alanyl-D-glutamate -> ADP + Phosphate + H+ + UDP-N-acetylmuramoyl-L-alanyl-D-gamma-glutamyl-meso-2-6-diaminopimelate in the cytosol. UDP-N-acetylmuramoyl-L-alanyl-D-glutamate:(L)-meso-2,6-diaminoheptanedioate gamma-ligase (ADP-forming) (EC 6.3.2.13), encoded by WOO_RS02980.
- ATP + Ala-Ala + UDP-N-acetylmuramoyl-L-alanyl-D-gamma-glutamyl-meso-2-6-diaminopimelate -> ADP + Phosphate + H+ + UDP-N-acetylmuramoyl-L-alanyl-D-glutamyl-6-carboxy-L-lysyl-D-alanyl- D-alanine in the cytosol. UDP-N-acetylmuramoyl-L-alanyl-D-glutamyl-meso-2,6-diaminoheptanedioate:D-alanyl-D-alanine ligase(ADP-forming) (EC 6.3.2.10, 6.3.2.15), no gene assigned.
- H+ + meso-2,6-Diaminopimelate -> CO2 + L-Lysine in the cytosol. meso-2,6-diaminoheptanedioate carboxy-lyase (L-lysine-forming) (EC 4.1.1.20), no gene assigned.
- NADPH + H+ + Dihydrodipicolinate -> NADP + tetrahydrodipicolinate in the cytosol. 2,3,4,5-Tetrahydrodipicolinate:NADP+ oxidoreductase (EC 1.3.1.26), no gene assigned.